Phenylalanine metabolism in Anabaena cylindrica (strain ATCC 27899 / PCC 7122)
Subsystem of Path2Models BMID000000142405, a genome-scale metabolic model of Anabaena cylindrica (strain ATCC 27899 / PCC 7122). It holds 8 reactions and 6 genes.
The model assigns no subsystems; reactions are grouped by the KEGG pathway of their KEGG reaction, so a group may be only a fragment of its pathway. Arrows are two-way because the pipeline did not curate directions.

1. Phenylacetate:CoA ligase, EC 6.2.1.-, 6.2.1.30
   diphosphate(3-) + AMP + phenylacetyl-CoA(4-) ⇌ CoA + ATP + phenylacetate  (intracellular)
   Genes: Anacy_4972
   KEGG R02539

2. 2-phenylacetamide amidohydrolase, EC 3.5.1.4
   H(+) + H2O + 2-phenylacetamide ⇌ H(+) + NH4(+) + phenylacetate  (intracellular)
   Genes: Anacy_2071
   KEGG R02540

3. Phenethylamine:oxygen oxidoreductase (deaminating), EC 1.4.3.21, 1.4.3.22, 1.4.3.4, 1.4.3.6
   H2O + dioxygen + phenylethylamine ⇌ NH4(+) + hydrogen peroxide + phenylacetaldehyde  (intracellular)
   Genes: Anacy_5055
   KEGG R02613

4. L-phenylalanine:NAD+ oxidoreductase (deaminating), EC 1.4.1.20, 1.4.1.9
   H2O + NAD(+) + L-phenylalanine ⇌ H(+) + NADH(2-) + NH4(+) + keto-phenylpyruvate  (intracellular)
   Genes: Anacy_2354 or Anacy_5527
   KEGG R00688

5. L-Phenylalanine:oxygen oxidoreductase (deaminating), EC 1.4.3.2
   H2O + dioxygen + L-phenylalanine ⇌ NH4(+) + keto-phenylpyruvate + hydrogen peroxide  (intracellular)
   Genes: Anacy_2354 or Anacy_5527
   KEGG R00689

6. Phenylpyruvate:oxygen oxidoreductase (hydroxylating,decarboxylating), EC 1.13.11.27
   CO(2) + (2-hydroxyphenyl)acetate ⇌ keto-phenylpyruvate + dioxygen  (intracellular)
   Genes: Anacy_1709
   KEGG R01372

7. L-Phenylalanine:2-oxoglutarate aminotransferase, EC 2.6.1.1, 2.6.1.24, 2.6.1.42, 2.6.1.5, 2.6.1.57, 2.6.1.58, 2.6.1.60, 2.6.1.7, 2.6.1.9
   2-oxoglutarate + L-phenylalanine ⇌ keto-phenylpyruvate + L-glutamate  (intracellular)
   Genes: Anacy_5527 or Anacy_2354
   KEGG R00694

8. L-phenylalanine:pyruvate aminotransferase, EC 2.6.1.58
   pyruvate + L-phenylalanine ⇌ keto-phenylpyruvate + L-alanine zwitterion  (intracellular)
   Genes: Anacy_2354 or Anacy_5527
   KEGG R00692

Genes: Anacy_4972, Anacy_5055, Anacy_1709, Anacy_5527, Anacy_2354, Anacy_2071